One subsystem of AGORA2 Escherichia coli FDA504, a genome-scale metabolic model of Escherichia coli FDA504, version 2.01: 6 reactions and 5 genes.

1. UDP-apiose:apigenin 7-O-beta-D-glucoside 2-O-beta-D-apiofuranosyltransferase
   Apigenin 7-O-beta-D-glucoside + UDP-apiose <-> Apigenin 7-O-[beta-D-apiosyl-(1->2)-beta-D-glucoside] + H+ + UDP  (cytosol)
   Genes: BC21_RS21205

2. ATP:L-arabinose 1-phosphotransferase
   L-arabinose + ATP <-> ADP + beta-L-Arabinose 1-phosphate  (cytosol)
   Genes: BC21_RS01805 or WP_000144081.1

3. a-galactosidase (melibiose), EC 3.2.1.22
   H2O + Melibiose -> D-Galactose + D-glucose  (cytosol)
   Genes: BC21_RS00700

4. a-galactosidase (stachyose), EC 3.2.1.22
   H2O + Stachyose <-> D-Galactose + Raffinose  (cytosol)
   Genes: BC21_RS00700

5. Raffinose galactohydrolase, EC 3.2.1.22
   H2O + Raffinose -> D-Galactose + Sucrose  (cytosol)
   Genes: BC21_RS00700

6. Vicianin hydrolase
   Benzaldehyde cyanohydrin + Vicianose <-> H2O + (R)-Vicianin  (cytosol)
   Genes: BC21_RS02830

Subsystem: Plant polysaccharide degradation